Pathway: Metabolic pathways - Brevundimonas goettingensis (part 4 of 8)
KEGG pathway bgoe01100
Organism: Brevundimonas goettingensis (Prokaryotes > Bacteria > Alphaproteobacteria > Brevundimonas)
Derived from the reference map by orthology, which does not show that the pathway is active here.

[Pentose phosphate pathway (Pentose phosphate cycle) (module M00004, partly present)]
(7) Sedoheptulose 7-phosphate + D-Glyceraldehyde 3-phosphate <=> D-Erythrose 4-phosphate + D-Fructose 6-phosphate. Reaction R08575 (fsa), as in step 2 of module M00007.
(8) D-Erythrose 4-phosphate + D-Xylulose 5-phosphate <=> D-Fructose 6-phosphate + D-Glyceraldehyde 3-phosphate. Reaction R01067 (tkt), as in step 1 of module M00007.
(9) D-Fructose 6-phosphate <=> alpha-D-Glucose 6-phosphate. alpha-D-Glucose 6-phosphate <=> D-Fructose 6-phosphate (R13199, EC 5.3.1.9). Catalysed by glucose-6-phosphate isomerase: pgi (IFJ75_16175).
(10) alpha-D-Glucose 6-phosphate <=> beta-D-Glucose 6-phosphate (R02739, EC 5.3.1.9). Catalysed by glucose-6-phosphate isomerase: pgi.

[KDO2-lipid A biosynthesis, Raetz pathway, LpxL-LpxM type (module M00060, partly present)]
(1) UDP-N-acetyl-alpha-D-glucosamine <=> UDP-3-O-(3-hydroxytetradecanoyl)-N-acetylglucosamine. (3R)-3-Hydroxytetradecanoyl-[acyl-carrier protein] + UDP-N-acetyl-alpha-D-glucosamine <=> Acyl-carrier protein + UDP-3-O-(3-hydroxytetradecanoyl)-N-acetylglucosamine (R04567, EC 2.3.1.129). Catalysed by UDP-N-acetylglucosamine acyltransferase: lpxA (IFJ75_06945).
(2) UDP-3-O-(3-hydroxytetradecanoyl)-N-acetylglucosamine <=> UDP-3-O-(3-hydroxytetradecanoyl)-D-glucosamine. UDP-3-O-(3-hydroxytetradecanoyl)-N-acetylglucosamine + H2O <=> UDP-3-O-(3-hydroxytetradecanoyl)-D-glucosamine + Acetate (R04587, EC 3.5.1.108). Catalysed by UDP-3-O-[3-hydroxymyristoyl] N-acetylglucosamine deacetylase: IFJ75_02570.
(3) UDP-3-O-(3-hydroxytetradecanoyl)-D-glucosamine <=> UDP-2,3-bis(3-hydroxytetradecanoyl)glucosamine. UDP-3-O-(3-hydroxytetradecanoyl)-D-glucosamine + (3R)-3-Hydroxytetradecanoyl-[acyl-carrier protein] <=> UDP-2,3-bis(3-hydroxytetradecanoyl)glucosamine + Acyl-carrier protein (R04550, EC 2.3.1.191). Catalysed by UDP-3-O-[3-hydroxymyristoyl] glucosamine N-acyltransferase: lpxD (IFJ75_06955).
(4) UDP-2,3-bis(3-hydroxytetradecanoyl)glucosamine <=> Lipid X. UDP-2,3-bis(3-hydroxytetradecanoyl)glucosamine + H2O <=> UMP + Lipid X (R04549, EC 3.6.1.54). Catalysed by UDP-2,3-diacylglucosamine hydrolase: lpxI (IFJ75_06940).
(5) UDP-2,3-bis(3-hydroxytetradecanoyl)glucosamine + Lipid X <=> Lipid A disaccharide. UDP-2,3-bis(3-hydroxytetradecanoyl)glucosamine + Lipid X <=> UDP + Lipid A disaccharide (R04606, EC 2.4.1.182). Catalysed by lipid-A-disaccharide synthase: lpxB (IFJ75_06935).
(6) Lipid A disaccharide <=> 2,3,2'3'-Tetrakis(3-hydroxytetradecanoyl)-D-glucosaminyl-1,6-beta-D-glucosamine 1,4'-bisphosphate. ATP + Lipid A disaccharide <=> ADP + 2,3,2'3'-Tetrakis(3-hydroxytetradecanoyl)-D-glucosaminyl-1,6-beta-D-glucosamine 1,4'-bisphosphate (R04657, EC 2.7.1.130). Catalysed by tetraacyldisaccharide 4'-kinase: lpxK (IFJ75_09745).
(7) 2,3,2'3'-Tetrakis(3-hydroxytetradecanoyl)-D-glucosaminyl-1,6-beta-D-glucosamine 1,4'-bisphosphate <=> 3-Deoxy-D-manno-octulosonyl-lipid IV(A). 2,3,2'3'-Tetrakis(3-hydroxytetradecanoyl)-D-glucosaminyl-1,6-beta-D-glucosamine 1,4'-bisphosphate + CMP-3-deoxy-D-manno-octulosonate <=> 3-Deoxy-D-manno-octulosonyl-lipid IV(A) + CMP (R04658, EC 2.4.99.12). Catalysed by 3-deoxy-D-manno-octulosonic-acid transferase: IFJ75_09740.
(8) 3-Deoxy-D-manno-octulosonyl-lipid IV(A) <=> KDO2-lipid IVA. 3-Deoxy-D-manno-octulosonyl-lipid IV(A) + CMP-3-deoxy-D-manno-octulosonate <=> KDO2-lipid IVA + CMP (R05074, EC 2.4.99.13). Catalysed by 3-deoxy-D-manno-octulosonic-acid transferase: IFJ75_09740.
(9) KDO2-lipid IVA <=> Lauroyl-KDO2-lipid IV(A). Dodecanoyl-[acyl-carrier protein] + KDO2-lipid IVA <=> Lauroyl-KDO2-lipid IV(A) + Acyl-carrier protein (R05146, EC 2.3.1.241). Catalysed by Kdo2-lipid IVA lauroyltransferase/acyltransferase: IFJ75_09790.
(10) Lauroyl-KDO2-lipid IV(A) <=> KDO2-lipid A. Reaction R05075. No gene is listed for this step.

[Heme biosynthesis, plants and bacteria, glutamate => heme (module M00121, partly present)]
(1) L-Glutamate <=> L-Glutamyl-tRNA(Glu). tRNA(Glu) + L-Glutamate + ATP <=> L-Glutamyl-tRNA(Glu) + Diphosphate + AMP (R05578, EC 6.1.1.17). Catalysed by glutamyl-tRNA synthetase: IFJ75_03645, IFJ75_06915.
(2) L-Glutamyl-tRNA(Glu) <=> (S)-4-Amino-5-oxopentanoate. Reaction R04109. No gene is listed for this step.
(3) (S)-4-Amino-5-oxopentanoate <=> 5-Aminolevulinate. Reaction R02272. No gene is listed for this step.
(4) 5-Aminolevulinate <=> Porphobilinogen. 2 5-Aminolevulinate <=> Porphobilinogen + 2 H2O (R00036, EC 4.2.1.24). Catalysed by porphobilinogen synthase: hemB (IFJ75_05855).
(5) Porphobilinogen <=> Hydroxymethylbilane. 4 Porphobilinogen + H2O <=> Hydroxymethylbilane + 4 Ammonia (R00084, EC 2.5.1.61). Catalysed by hydroxymethylbilane synthase: hemC (IFJ75_17525).
(6) Hydroxymethylbilane <=> Uroporphyrinogen III. Hydroxymethylbilane <=> Uroporphyrinogen III + H2O (R03165, EC 4.2.1.75). Catalysed by uroporphyrinogen-III synthase: IFJ75_17530.
(7) Uroporphyrinogen III <=> Coproporphyrinogen III. Uroporphyrinogen III <=> Coproporphyrinogen III + 4 CO2 (R03197, EC 4.1.1.37). Catalysed by uroporphyrinogen decarboxylase: IFJ75_17125.
(8) Coproporphyrinogen III <=> Protoporphyrinogen IX. Coproporphyrinogen III + Oxygen <=> Protoporphyrinogen IX + 2 CO2 + 2 H2O (R03220, EC 1.3.3.3). Catalysed by coproporphyrinogen III oxidase: hemF (IFJ75_12295). Alternatively: Coproporphyrinogen III + 2 S-Adenosyl-L-methionine <=> Protoporphyrinogen IX + 2 CO2 + 2 L-Methionine + 2 5'-Deoxyadenosine (R06895, EC 1.3.98.3). Catalysed by oxygen-independent coproporphyrinogen III oxidase: hemN (IFJ75_04650).
(9) Protoporphyrinogen IX <=> Protoporphyrin. Protoporphyrinogen IX + 3 Acceptor <=> Protoporphyrin + 3 Reduced acceptor (R12605, EC 1.3.99.-). Catalysed by protoporphyrinogen IX oxidase: IFJ75_17115.
(10) Protoporphyrin <=> Heme. Protoporphyrin + Fe2+ <=> Heme + 2 H+ (R00310, EC 4.98.1.1). Catalysed by protoporphyrin/coproporphyrin ferrochelatase: hemH (IFJ75_17120).

[Cobalamin biosynthesis, cobyrinate a,c-diamide => cobalamin (module M00122, partly present)]
(1) Cob(II)yrinate a,c diamide <=> Adenosyl cobyrinate a,c diamide. 2 ATP + 2 Cob(II)yrinate a,c diamide + [Reduced NADPH---hemoprotein reductase] <=> 2 Triphosphate + 2 Adenosyl cobyrinate a,c diamide + [Oxidized NADPH---hemoprotein reductase] (R12184, EC 2.5.1.17). Catalysed by cob(I)alamin adenosyltransferase: IFJ75_14595; cob(I)alamin adenosyltransferase: cobO (IFJ75_11760).
(2) Adenosyl cobyrinate a,c diamide <=> Adenosyl cobyrinate hexaamide. Adenosyl cobyrinate a,c diamide + 4 L-Glutamine + 4 ATP + 4 H2O <=> Adenosyl cobyrinate hexaamide + 4 L-Glutamate + 4 Orthophosphate + 4 ADP (R05225, EC 6.3.5.10). Catalysed by adenosylcobyric acid synthase: IFJ75_11735.
(3) Adenosyl cobyrinate hexaamide <=> Adenosyl cobinamide. ATP + Adenosyl cobyrinate hexaamide + (R)-1-Aminopropan-2-ol <=> ADP + Orthophosphate + Adenosyl cobinamide (R07302, EC 6.3.1.10). Catalysed by cobalamin biosynthesis protein CobC: IFJ75_11765; adenosylcobinamide-phosphate synthase: cobD (IFJ75_11740).
(4) Adenosyl cobinamide <=> Adenosyl cobinamide phosphate. Adenosyl cobinamide + ATP <=> Adenosyl cobinamide phosphate + ADP (R05221, EC 2.7.1.156). Catalysed by adenosylcobinamide kinase / adenosylcobinamide-phosphate guanylyltransferase: cobU (IFJ75_11775). Alternatively: Adenosyl cobinamide + GTP <=> Adenosyl cobinamide phosphate + GDP (R06558, EC 2.7.1.156). Catalysed by adenosylcobinamide kinase / adenosylcobinamide-phosphate guanylyltransferase: cobU.
- Alternative to steps 3-4: Adenosyl cobyrinate hexaamide <=> Adenosyl cobinamide phosphate. Adenosyl cobyrinate hexaamide + D-1-Aminopropan-2-ol O-phosphate + ATP <=> Adenosyl cobinamide phosphate + ADP + Orthophosphate (R06529, EC 6.3.1.10). Catalysed by cobalamin biosynthesis protein CobC: IFJ75_11765; adenosylcobinamide-phosphate synthase: cobD.
(5) Adenosyl cobinamide phosphate <=> Adenosine-GDP-cobinamide. Adenosyl cobinamide phosphate + GTP <=> Adenosine-GDP-cobinamide + Diphosphate (R05222, EC 2.7.7.62). Catalysed by adenosylcobinamide kinase / adenosylcobinamide-phosphate guanylyltransferase: cobU.
(6) New starting compound: Dimethylbenzimidazole <=> N1-(5-Phospho-alpha-D-ribosyl)-5,6-dimethylbenzimidazole. Nicotinate D-ribonucleotide + Dimethylbenzimidazole <=> Nicotinate + N1-(5-Phospho-alpha-D-ribosyl)-5,6-dimethylbenzimidazole + H+ (R04148, EC 2.4.2.21). Catalysed by nicotinate-nucleotide--dimethylbenzimidazole phosphoribosyltransferase: cobT (IFJ75_11730).
(7) N1-(5-Phospho-alpha-D-ribosyl)-5,6-dimethylbenzimidazole <=> alpha-Ribazole. Reaction R04594. No gene is listed for this step.
(8) Adenosine-GDP-cobinamide + alpha-Ribazole <=> Cobamide coenzyme. Cobamide coenzyme + GMP <=> Adenosine-GDP-cobinamide + alpha-Ribazole (R05223, EC 2.7.8.26). Catalysed by adenosylcobinamide-GDP ribazoletransferase: cobS (IFJ75_11725).

[Riboflavin biosynthesis, plants and bacteria, GTP => riboflavin/FMN/FAD (module M00125, partly present)]
(1) GTP <=> 2,5-Diamino-6-(5-phospho-D-ribosylamino)pyrimidin-4(3H)-one. GTP + 4 H2O <=> Formate + 2,5-Diamino-6-(5-phospho-D-ribosylamino)pyrimidin-4(3H)-one + 2 Orthophosphate (R00425, EC 3.5.4.25). Catalysed by 3,4-dihydroxy 2-butanone 4-phosphate synthase / GTP cyclohydrolase II: ribB (IFJ75_08740).
(2) 2,5-Diamino-6-(5-phospho-D-ribosylamino)pyrimidin-4(3H)-one <=> 5-Amino-6-(5'-phosphoribosylamino)uracil. 2,5-Diamino-6-(5-phospho-D-ribosylamino)pyrimidin-4(3H)-one + H2O <=> 5-Amino-6-(5'-phosphoribosylamino)uracil + Ammonia (R03459, EC 3.5.4.26). Catalysed by diaminohydroxyphosphoribosylaminopyrimidine deaminase / 5-amino-6-(5-phosphoribosylamino)uracil reductase: IFJ75_08750, IFJ75_14145.
(3) 5-Amino-6-(5'-phosphoribosylamino)uracil <=> 5-Amino-6-(5'-phospho-D-ribitylamino)uracil. 5-Amino-6-(5'-phospho-D-ribitylamino)uracil + NADP+ <=> 5-Amino-6-(5'-phosphoribosylamino)uracil + NADPH + H+ (R03458, EC 1.1.1.193). Catalysed by diaminohydroxyphosphoribosylaminopyrimidine deaminase / 5-amino-6-(5-phosphoribosylamino)uracil reductase: IFJ75_08750, IFJ75_14145.
(4) 5-Amino-6-(5'-phospho-D-ribitylamino)uracil <=> 5-Amino-6-(1-D-ribitylamino)uracil. Reaction R07280. No gene is listed for this step.
(5) New starting compound: D-Ribulose 5-phosphate <=> L-3,4-Dihydroxybutan-2-one 4-phosphate. D-Ribulose 5-phosphate <=> L-3,4-Dihydroxybutan-2-one 4-phosphate + Formate (R07281, EC 4.1.99.12). Catalysed by 3,4-dihydroxy 2-butanone 4-phosphate synthase / GTP cyclohydrolase II: ribB.
(6) 5-Amino-6-(1-D-ribitylamino)uracil + L-3,4-Dihydroxybutan-2-one 4-phosphate <=> 6,7-Dimethyl-8-(D-ribityl)lumazine. 5-Amino-6-(1-D-ribitylamino)uracil + L-3,4-Dihydroxybutan-2-one 4-phosphate <=> 6,7-Dimethyl-8-(D-ribityl)lumazine + 2 H2O + Orthophosphate (R04457, EC 2.5.1.78). Catalysed by 6,7-dimethyl-8-ribityllumazine synthase: IFJ75_08735.
(7) 6,7-Dimethyl-8-(D-ribityl)lumazine <=> Riboflavin. 2 6,7-Dimethyl-8-(D-ribityl)lumazine <=> Riboflavin + 5-Amino-6-(1-D-ribitylamino)uracil (R00066, EC 2.5.1.9). Catalysed by riboflavin synthase: IFJ75_08745.
(8) Riboflavin <=> FMN. ATP + Riboflavin <=> ADP + FMN (R00549, EC 2.7.1.26). Catalysed by riboflavin kinase / FMN adenylyltransferase: IFJ75_11810.
(9) FMN <=> FAD. ATP + FMN <=> Diphosphate + FAD (R00161, EC 2.7.7.2). Catalysed by riboflavin kinase / FMN adenylyltransferase: IFJ75_11810.

[Leucine degradation, leucine => acetoacetate + acetyl-CoA (module M00036, partly present)]
(1) L-Leucine <=> 4-Methyl-2-oxopentanoate. L-Leucine + 2-Oxoglutarate <=> 4-Methyl-2-oxopentanoate + L-Glutamate (R01090, EC 2.6.1.42). Catalysed by branched-chain amino acid aminotransferase: IFJ75_14225.
(2) 4-Methyl-2-oxopentanoate + Enzyme N6-(lipoyl)lysine => [Dihydrolipoyllysine-residue (2-methylpropanoyl)transferase] S-(3-methylbutanoyl)dihydrolipoyllysine. 4-Methyl-2-oxopentanoate + Thiamin diphosphate <=> 3-Methyl-1-hydroxybutyl-ThPP + CO2 (R07601, EC 1.2.4.4). Catalysed by 2-oxoisovalerate dehydrogenase E1 component subunit alpha: IFJ75_14845; 2-oxoisovalerate dehydrogenase E1 component subunit beta: IFJ75_14840. Then: 3-Methyl-1-hydroxybutyl-ThPP + Enzyme N6-(lipoyl)lysine <=> [Dihydrolipoyllysine-residue (2-methylpropanoyl)transferase] S-(3-methylbutanoyl)dihydrolipoyllysine + Thiamin diphosphate (R07602, EC 1.2.4.4). Catalysed by 2-oxoisovalerate dehydrogenase E1 component subunit alpha: IFJ75_14845; 2-oxoisovalerate dehydrogenase E1 component subunit beta: IFJ75_14840.
(3) [Dihydrolipoyllysine-residue (2-methylpropanoyl)transferase] S-(3-methylbutanoyl)dihydrolipoyllysine <=> 3-Methylbutanoyl-CoA + Enzyme N6-(dihydrolipoyl)lysine. 3-Methylbutanoyl-CoA + Enzyme N6-(dihydrolipoyl)lysine <=> CoA + [Dihydrolipoyllysine-residue (2-methylpropanoyl)transferase] S-(3-methylbutanoyl)dihydrolipoyllysine (R04097, EC 2.3.1.168). Catalysed by 2-oxoisovalerate dehydrogenase E2 component (dihydrolipoyl transacylase): IFJ75_14835.
(4) Enzyme N6-(dihydrolipoyl)lysine <=> Enzyme N6-(lipoyl)lysine. Reaction R07618 (lpdA), as in step 6 of module M00009.
(5) From the product of step 3: 3-Methylbutanoyl-CoA <=> 3-Methylcrotonyl-CoA. 3-Methylbutanoyl-CoA + FAD <=> 3-Methylcrotonyl-CoA + FADH2 (R04095, EC 1.3.8.4, 1.3.8.7). Catalysed by acyl-CoA dehydrogenase: IFJ75_06560; isovaleryl-CoA dehydrogenase: IFJ75_05320.
(6) 3-Methylcrotonyl-CoA <=> 3-Methylglutaconyl-CoA. ATP + 3-Methylcrotonyl-CoA + HCO3- <=> ADP + Orthophosphate + 3-Methylglutaconyl-CoA (R04138, EC 6.4.1.4). Catalysed by 3-methylcrotonyl-CoA carboxylase alpha subunit: IFJ75_05350; 3-methylcrotonyl-CoA carboxylase beta subunit: IFJ75_05330.
(7) 3-Methylglutaconyl-CoA <=> (S)-3-Hydroxy-3-methylglutaryl-CoA. (S)-3-Hydroxy-3-methylglutaryl-CoA <=> 3-Methylglutaconyl-CoA + H2O (R02085, EC 4.2.1.18). Catalysed by methylglutaconyl-CoA hydratase: IFJ75_03970.
(8) (S)-3-Hydroxy-3-methylglutaryl-CoA <=> Acetoacetate. Reaction R01360. No gene is listed for this step.

[Pimeloyl-ACP biosynthesis, BioC-BioH pathway, malonyl-ACP => pimeloyl-ACP (module M00572, partly present)]
(1) Malonyl-[acyl-carrier protein] <=> Malonyl-[acp] methyl ester. Reaction R09543. No gene is listed for this step.
(2) Malonyl-[acp] methyl ester <=> 3-Ketoglutaryl-[acp] methyl ester. Malonyl-[acp] methyl ester + Malonyl-[acyl-carrier protein] <=> 3-Ketoglutaryl-[acp] methyl ester + CO2 + Acyl-carrier protein (R10115, EC 2.3.1.179, 2.3.1.41). Catalysed by 3-oxoacyl-[acyl-carrier-protein] synthase I: fabB; 3-oxoacyl-[acyl-carrier-protein] synthase II: fabF.
(3) 3-Ketoglutaryl-[acp] methyl ester <=> 3-Hydroxyglutaryl-[acp] methyl ester. 3-Ketoglutaryl-[acp] methyl ester + NADPH + H+ <=> 3-Hydroxyglutaryl-[acp] methyl ester + NADP+ (R10116, EC 1.1.1.100). Catalysed by 3-oxoacyl-[acyl-carrier protein] reductase: IFJ75_05470, fabG, IFJ75_15635.
(4) 3-Hydroxyglutaryl-[acp] methyl ester <=> Enoylglutaryl-[acp] methyl ester. 3-Hydroxyglutaryl-[acp] methyl ester <=> Enoylglutaryl-[acp] methyl ester + H2O (R10117, EC 4.2.1.59). Catalysed by 3-hydroxyacyl-[acyl-carrier-protein] dehydratase: fabZ.
(5) Enoylglutaryl-[acp] methyl ester <=> Glutaryl-[acp] methyl ester. Enoylglutaryl-[acp] methyl ester + NADPH + H+ <=> Glutaryl-[acp] methyl ester + NADP+ (R10118, EC 1.3.1.10). Catalysed by enoyl-[acyl-carrier protein] reductase I: IFJ75_15420.
(6) Glutaryl-[acp] methyl ester <=> 3-Ketopimeloyl-[acp] methyl ester. Glutaryl-[acp] methyl ester + Malonyl-[acyl-carrier protein] <=> 3-Ketopimeloyl-[acp] methyl ester + CO2 + Acyl-carrier protein (R10119, EC 2.3.1.179, 2.3.1.41). Catalysed by 3-oxoacyl-[acyl-carrier-protein] synthase I: fabB; 3-oxoacyl-[acyl-carrier-protein] synthase II: fabF.
(7) 3-Ketopimeloyl-[acp] methyl ester <=> 3-Hydroxypimeloyl-[acp] methyl ester. 3-Ketopimeloyl-[acp] methyl ester + NADPH + H+ <=> 3-Hydroxypimeloyl-[acp] methyl ester + NADP+ (R10120, EC 1.1.1.100). Catalysed by 3-oxoacyl-[acyl-carrier protein] reductase: IFJ75_05470, fabG, IFJ75_15635.
(8) 3-Hydroxypimeloyl-[acp] methyl ester <=> Enoylpimeloyl-[acp] methyl ester. 3-Hydroxypimeloyl-[acp] methyl ester <=> Enoylpimeloyl-[acp] methyl ester + H2O (R10121, EC 4.2.1.59). Catalysed by 3-hydroxyacyl-[acyl-carrier-protein] dehydratase: fabZ.
(9) Enoylpimeloyl-[acp] methyl ester <=> Pimeloyl-[acyl-carrier protein] methyl ester. Enoylpimeloyl-[acp] methyl ester + NADPH + H+ <=> Pimeloyl-[acyl-carrier protein] methyl ester + NADP+ (R10122, EC 1.3.1.10). Catalysed by enoyl-[acyl-carrier protein] reductase I: IFJ75_15420.
(10) Pimeloyl-[acyl-carrier protein] methyl ester <=> Pimeloyl-[acyl-carrier protein]. Reaction R09725. No gene is listed for this step.

[Ubiquinone biosynthesis, prokaryotes, chorismate (+ polyprenyl-PP) => ubiquinol (module M00117, partly present)]
(1) Chorismate <=> 4-Hydroxybenzoate. Reaction R01302. No gene is listed for this step.
(2) 4-Hydroxybenzoate + all-trans-Polyprenyl diphosphate <=> 4-Hydroxy-3-polyprenylbenzoate. all-trans-Polyprenyl diphosphate + 4-Hydroxybenzoate <=> 4-Hydroxy-3-polyprenylbenzoate + Diphosphate (R05000, EC 2.5.1.39). Catalysed by 4-hydroxybenzoate polyprenyltransferase: IFJ75_00780.
(3) 4-Hydroxy-3-polyprenylbenzoate <=> 2-Polyprenylphenol. 2-Polyprenylphenol + CO2 <=> 4-Hydroxy-3-polyprenylbenzoate (R04985, EC 4.1.1.98). Catalysed by 4-hydroxy-3-polyprenylbenzoate decarboxylase: IFJ75_09640; flavin prenyltransferase: IFJ75_02305.
(4) 2-Polyprenylphenol <=> 2-Polyprenyl-6-hydroxyphenol. Reaction R08768. No gene is listed for this step.
(5) 2-Polyprenyl-6-hydroxyphenol <=> 2-Polyprenyl-6-methoxyphenol. 2-Polyprenyl-6-hydroxyphenol + S-Adenosyl-L-methionine <=> 2-Polyprenyl-6-methoxyphenol + S-Adenosyl-L-homocysteine (R08769, EC 2.1.1.222). Catalysed by 2-polyprenyl-6-hydroxyphenyl methylase / 3-demethylubiquinone-9 3-methyltransferase: ubiG (IFJ75_15770).
(6) 2-Polyprenyl-6-methoxyphenol <=> 2-Methoxy-6-all-trans-polyprenyl-1,4-benzoquinol. 2-Polyprenyl-6-methoxyphenol + Oxygen <=> 2-Methoxy-6-all-trans-polyprenyl-1,4-benzoquinol + H2O (R12658, EC 1.14.13.-). Catalysed by 2-octaprenyl-6-methoxyphenol hydroxylase: IFJ75_17070.
(7) 2-Methoxy-6-all-trans-polyprenyl-1,4-benzoquinol <=> 5-Methoxy-2-methyl-3-(all-trans-polyprenyl)benzene-1,4-diol. S-Adenosyl-L-methionine + 2-Methoxy-6-all-trans-polyprenyl-1,4-benzoquinol <=> S-Adenosyl-L-homocysteine + 5-Methoxy-2-methyl-3-(all-trans-polyprenyl)benzene-1,4-diol (R09737, EC 2.1.1.201). Catalysed by demethylmenaquinone methyltransferase / 2-methoxy-6-polyprenyl-1,4-benzoquinol methylase: IFJ75_14530.
(8) 5-Methoxy-2-methyl-3-(all-trans-polyprenyl)benzene-1,4-diol <=> 3-Demethylubiquinol. 5-Methoxy-2-methyl-3-(all-trans-polyprenyl)benzene-1,4-diol + Reduced acceptor + Oxygen <=> 3-Demethylubiquinol + Acceptor + H2O (R12067, EC 1.14.99.60). Catalysed by 3-demethoxyubiquinol 3-hydroxylase: IFJ75_15065.
(9) 3-Demethylubiquinol <=> Ubiquinol. S-Adenosyl-L-methionine + 3-Demethylubiquinol <=> S-Adenosyl-L-homocysteine + Ubiquinol (R12657, EC 2.1.1.64). Catalysed by 2-polyprenyl-6-hydroxyphenyl methylase / 3-demethylubiquinone-9 3-methyltransferase: ubiG.

[Ethylmalonyl pathway (module M00373, partly present)]
(1) Acetyl-CoA <=> Acetoacetyl-CoA. Reaction R00238 (IFJ75_10500, bktB, IFJ75_14880, IFJ75_15520, IFJ75_18875), as in step 28 of module M00087.
(2) Acetoacetyl-CoA <=> (R)-3-Hydroxybutanoyl-CoA. (R)-3-Hydroxybutanoyl-CoA + NADP+ <=> Acetoacetyl-CoA + NADPH + H+ (R01977, EC 1.1.1.36). Catalysed by acetoacetyl-CoA reductase: phbB (IFJ75_18295).
(3) (R)-3-Hydroxybutanoyl-CoA <=> Crotonoyl-CoA. (R)-3-Hydroxybutanoyl-CoA <=> Crotonoyl-CoA + H2O (R03027, EC 4.2.1.55). Catalysed by 3-hydroxybutyryl-CoA dehydratase: IFJ75_11815.
(4) Crotonoyl-CoA <=> (2S)-Ethylmalonyl-CoA. Reaction R09291. No gene is listed for this step.
(5) (2S)-Ethylmalonyl-CoA <=> (2R)-Ethylmalonyl-CoA (R09979, EC 5.1.99.1). Catalysed by methylmalonyl-CoA/ethylmalonyl-CoA epimerase: mce.
(6) (2R)-Ethylmalonyl-CoA <=> (2S)-Methylsuccinyl-CoA. Reaction R09292. No gene is listed for this step.
(7) (2S)-Methylsuccinyl-CoA <=> 2-Methylfumaryl-CoA. Reaction R09293. No gene is listed for this step.
(8) 2-Methylfumaryl-CoA <=> L-erythro-3-Methylmalyl-CoA. Reaction R05076. No gene is listed for this step.
(9) L-erythro-3-Methylmalyl-CoA <=> Propanoyl-CoA + Glyoxylate. Reaction R00934. No gene is listed for this step.
(10) Glyoxylate <=> L-Malyl-CoA. Reaction R00473. No gene is listed for this step.
(11) L-Malyl-CoA <=> (S)-Malate. Reaction R10612. No gene is listed for this step.
(12) From the product of step 9: Propanoyl-CoA <=> (S)-Methylmalonyl-CoA. Reaction R01859 (IFJ75_13230, IFJ75_13240), as in step 1 of module M00741.
(13) (S)-Methylmalonyl-CoA <=> (R)-Methylmalonyl-CoA. Reaction R02765 (mce), as in step 2 of module M00741.
(14) (R)-Methylmalonyl-CoA <=> Succinyl-CoA. Reaction R00833 (scpA, IFJ75_13225), as in step 3 of module M00741.

[De novo pyrimidine biosynthesis, glutamine (+ PRPP) => UMP (module M00051, partly present)]
(1) L-Glutamine <=> Carbamoyl phosphate. 2 ATP + L-Glutamine + HCO3- + H2O <=> 2 ADP + Orthophosphate + L-Glutamate + Carbamoyl phosphate (R00575, EC 6.3.5.5). Catalysed by carbamoyl-phosphate synthase large subunit: carB (IFJ75_12895); carbamoyl-phosphate synthase small subunit: carA (IFJ75_12870).
(2) Carbamoyl phosphate <=> N-Carbamoyl-L-aspartate. Carbamoyl phosphate + L-Aspartate <=> Orthophosphate + N-Carbamoyl-L-aspartate (R01397, EC 2.1.3.2). Catalysed by aspartate carbamoyltransferase catalytic subunit: IFJ75_06435.
(3) N-Carbamoyl-L-aspartate <=> (S)-Dihydroorotate. (S)-Dihydroorotate + H2O <=> N-Carbamoyl-L-aspartate (R01993, EC 3.5.2.3). Catalysed by dihydroorotase: IFJ75_05445, pyrC (IFJ75_06430).
(4) (S)-Dihydroorotate <=> Orotate. (S)-Dihydroorotate + Quinone <=> Orotate + Hydroquinone (R01868, EC 1.3.5.2). Catalysed by dihydroorotate dehydrogenase: IFJ75_18325.
(5) Orotate + 5-Phospho-alpha-D-ribose 1-diphosphate <=> Orotidine 5'-phosphate. Orotidine 5'-phosphate + Diphosphate <=> Orotate + 5-Phospho-alpha-D-ribose 1-diphosphate (R01870, EC 2.4.2.10). Catalysed by orotate phosphoribosyltransferase: pyrE (IFJ75_06370).
(6) Orotidine 5'-phosphate <=> UMP. Orotidine 5'-phosphate <=> UMP + CO2 (R00965, EC 4.1.1.23). Catalysed by orotidine-5'-phosphate decarboxylase: pyrF (IFJ75_17785).

[Siroheme biosynthesis, glutamyl-tRNA => siroheme (module M00846, partly present)]
(1) L-Glutamyl-tRNA(Glu) <=> (S)-4-Amino-5-oxopentanoate. Reaction R04109. No gene is listed for this step.
(2) (S)-4-Amino-5-oxopentanoate <=> 5-Aminolevulinate. Reaction R02272. No gene is listed for this step.
(3) 5-Aminolevulinate <=> Porphobilinogen. Reaction R00036 (hemB), as in step 4 of module M00121.
(4) Porphobilinogen <=> Hydroxymethylbilane. Reaction R00084 (hemC), as in step 5 of module M00121.
(5) Hydroxymethylbilane <=> Uroporphyrinogen III. Reaction R03165 (IFJ75_17530), as in step 6 of module M00121.
(6) Uroporphyrinogen III <=> Precorrin 2. 2 S-Adenosyl-L-methionine + Uroporphyrinogen III <=> 2 S-Adenosyl-L-homocysteine + Precorrin 2 (R03194, EC 2.1.1.107). Catalysed by uroporphyrin-III C-methyltransferase / precorrin-2 dehydrogenase / sirohydrochlorin ferrochelatase: cobA (IFJ75_03400).
(7) Precorrin 2 <=> Sirohydrochlorin. Precorrin 2 + NAD+ <=> Sirohydrochlorin + NADH + H+ (R03947, EC 1.3.1.76). Catalysed by uroporphyrin-III C-methyltransferase / precorrin-2 dehydrogenase / sirohydrochlorin ferrochelatase: cobA.
(8) Sirohydrochlorin <=> Siroheme. Siroheme + 2 H+ <=> Fe2+ + Sirohydrochlorin (R02864, EC 4.99.1.4). Catalysed by uroporphyrin-III C-methyltransferase / precorrin-2 dehydrogenase / sirohydrochlorin ferrochelatase: cobA.

[Thiamine biosynthesis, prokaryotes, AIR (+ DXP/glycine) => TMP/TPP (module M00895, partly present)]
(1) Sulfur-carrier protein <=> Adenylyl-[sulfur-carrier protein]. Reaction R07459. No gene is listed for this step.
(2) Adenylyl-[sulfur-carrier protein] <=> Thiocarboxy-[sulfur-carrier protein]. Reaction R07461. No gene is listed for this step.
(3) New starting compound: Glycine <=> Iminoglycine. Glycine + Oxygen <=> Iminoglycine + Hydrogen peroxide (R07463, EC 1.4.3.19). Catalysed by glycine oxidase: IFJ75_03820.
(4) 1-Deoxy-D-xylulose 5-phosphate + Iminoglycine + Thiocarboxy-[sulfur-carrier protein] <=> 2-[(2R,5Z)-2-Carboxy-4-methylthiazol-5(2H)-ylidene]ethyl phosphate. 1-Deoxy-D-xylulose 5-phosphate + Iminoglycine + Thiocarboxy-[sulfur-carrier protein] <=> 2-[(2R,5Z)-2-Carboxy-4-methylthiazol-5(2H)-ylidene]ethyl phosphate + Sulfur-carrier protein + 2 H2O (R10247, EC 2.8.1.10). Catalysed by thiazole synthase: IFJ75_06155.
(5) 2-[(2R,5Z)-2-Carboxy-4-methylthiazol-5(2H)-ylidene]ethyl phosphate <=> 2-(2-Carboxy-4-methylthiazol-5-yl)ethyl phosphate. Reaction R09977. No gene is listed for this step.
(6) New starting compound: Aminoimidazole ribotide <=> 4-Amino-2-methyl-5-(phosphooxymethyl)pyrimidine. Aminoimidazole ribotide + S-Adenosyl-L-methionine <=> 4-Amino-2-methyl-5-(phosphooxymethyl)pyrimidine + 5'-Deoxyadenosine + L-Methionine + Formate + CO (R03472, EC 4.1.99.17). Catalysed by phosphomethylpyrimidine synthase: thiC (IFJ75_14095).
(7) 4-Amino-2-methyl-5-(phosphooxymethyl)pyrimidine <=> 4-Amino-5-hydroxymethyl-2-methylpyrimidine diphosphate. ATP + 4-Amino-2-methyl-5-(phosphooxymethyl)pyrimidine <=> ADP + 4-Amino-5-hydroxymethyl-2-methylpyrimidine diphosphate (R04509, EC 2.7.4.7). Catalysed by hydroxymethylpyrimidine/phosphomethylpyrimidine kinase: thiD (IFJ75_00215).
(8) 4-Amino-5-hydroxymethyl-2-methylpyrimidine diphosphate + 2-(2-Carboxy-4-methylthiazol-5-yl)ethyl phosphate <=> Thiamin monophosphate. 4-Amino-5-hydroxymethyl-2-methylpyrimidine diphosphate + 2-(2-Carboxy-4-methylthiazol-5-yl)ethyl phosphate <=> Thiamin monophosphate + Diphosphate + CO2 (R10712, EC 2.5.1.3). Catalysed by thiamine-phosphate pyrophosphorylase: thiE (IFJ75_10520), IFJ75_17730.
(9) Thiamin monophosphate <=> Thiamin diphosphate. ATP + Thiamin monophosphate <=> ADP + Thiamin diphosphate (R00617, EC 2.7.4.16). Catalysed by thiamine-monophosphate kinase: thiL (IFJ75_08725).

[Tyrosine degradation, tyrosine => homogentisate (module M00044, partly present)]
(1) L-Tyrosine <=> 3-(4-Hydroxyphenyl)pyruvate. L-Tyrosine + 2-Oxoglutarate <=> 3-(4-Hydroxyphenyl)pyruvate + L-Glutamate (R00734, EC 2.6.1.1, 2.6.1.9). Catalysed by aspartate aminotransferase: IFJ75_09215; histidinol-phosphate aminotransferase: IFJ75_15015.
(2) 3-(4-Hydroxyphenyl)pyruvate <=> Homogentisate. 3-(4-Hydroxyphenyl)pyruvate + Oxygen <=> Homogentisate + CO2 (R02521, EC 1.13.11.27). Catalysed by 4-hydroxyphenylpyruvate dioxygenase: hppD (IFJ75_15080).
(3) Homogentisate <=> 4-Maleylacetoacetate. Homogentisate + Oxygen <=> 4-Maleylacetoacetate (R02519, EC 1.13.11.5). Catalysed by homogentisate 1,2-dioxygenase: IFJ75_05130.
(4) 4-Maleylacetoacetate <=> 4-Fumarylacetoacetate (R03181, EC 5.2.1.2). Catalysed by maleylacetoacetate isomerase: maiA (IFJ75_16570).
(5) 4-Fumarylacetoacetate <=> Acetoacetate + Fumarate. Acetoacetate + Fumarate <=> 4-Fumarylacetoacetate + H2O (R01364, EC 3.7.1.2). Catalysed by fumarylacetoacetate (FAA) hydrolase: IFJ75_15110.

[Pyridoxal phosphate biosynthesis, erythrose-4P => pyridoxal-P (module M00124, partly present)]
(1) D-Erythrose 4-phosphate <=> 4-Phospho-D-erythronate. Reaction R01825. No gene is listed for this step.
(2) 4-Phospho-D-erythronate <=> 2-Oxo-3-hydroxy-4-phosphobutanoate. Reaction R04210. No gene is listed for this step.
(3) 2-Oxo-3-hydroxy-4-phosphobutanoate <=> O-Phospho-4-hydroxy-L-threonine. O-Phospho-4-hydroxy-L-threonine + 2-Oxoglutarate <=> 2-Oxo-3-hydroxy-4-phosphobutanoate + L-Glutamate (R05085, EC 2.6.1.52). Catalysed by phosphoserine aminotransferase: IFJ75_01320.
(4) O-Phospho-4-hydroxy-L-threonine <=> 2-Amino-3-oxo-4-phosphonooxybutyrate. O-Phospho-4-hydroxy-L-threonine + NAD+ <=> 2-Amino-3-oxo-4-phosphonooxybutyrate + NADH + H+ (R05681, EC 1.1.1.262). Catalysed by 4-hydroxythreonine-4-phosphate dehydrogenase: pdxA (IFJ75_08845).
(5) 2-Amino-3-oxo-4-phosphonooxybutyrate <=> 3-Amino-2-oxopropyl phosphate. 2-Amino-3-oxo-4-phosphonooxybutyrate <=> 3-Amino-2-oxopropyl phosphate + CO2 (R07406, EC 1.1.1.262). Catalysed by 4-hydroxythreonine-4-phosphate dehydrogenase: pdxA.
(6) 3-Amino-2-oxopropyl phosphate <=> Pyridoxine phosphate. 3-Amino-2-oxopropyl phosphate + 1-Deoxy-D-xylulose 5-phosphate <=> Pyridoxine phosphate + Orthophosphate + 2 H2O (R05838, EC 2.6.99.2). Catalysed by pyridoxine 5-phosphate synthase: IFJ75_06375.
